D-Glutamine and D-glutamate metabolism in an organism or community that the file does not name
Subsystem of Actinomycetota (hariszaf/metabolic_toy_model), a genome-scale metabolic model of an organism or community that the file does not name. It holds 3 reactions and 3 genes.
The model file names no subsystems; reactions are grouped by the subsystem or pathway that their identifiers have in BiGG, VMH, KEGG or MetaCyc, so a group may be only a fragment of its pathway.

1. UDP-N-acetylmuramate:L-alanine ligase (ADP-forming) (rxn02286_c0), EC 6.3.2.8
   ATP + L-Alanine + UDP-MurNAc => ADP + Phosphate + H+ + UDP-N-acetylmuramoyl-L-alanine  (cytosol)
   Genes: ENSB:EZGMJYeWOnJjfJN

2. UDP-N-acetylmuramoyl-L-alanine:D-glutamate ligase(ADP-forming) (rxn02008_c0), EC 6.3.2.9
   ATP + D-Glutamate + UDP-N-acetylmuramoyl-L-alanine => ADP + Phosphate + H+ + UDP-N-acetylmuramoyl-L-alanyl-D-glutamate  (cytosol)
   Genes: ENSB:sJEBWAflzy4lR7_

3. glutamate racemase (rxn00193_c0), EC 5.1.1.3
   L-Glutamate <=> D-Glutamate  (cytosol)
   Genes: ENSB:EAXZHWEnsFGQlL1

Genes: ENSB:EZGMJYeWOnJjfJN, ENSB:sJEBWAflzy4lR7_, ENSB:EAXZHWEnsFGQlL1